# Lysosome - Mannheimia haemolytica 89010807N
KEGG pathway mhaq04142
Organism: Mannheimia haemolytica 89010807N (Prokaryotes > Bacteria > other Gammaproteobacteria > Mannheimia)
Derived from the reference map by orthology, which does not show that the pathway is active here.
Class: Cellular Processes > Transport and catabolism

Genes:
  WC39_12860: alpha-L-fucosidase [K01206; EC 3.2.1.51]
  WC39_07555: sialidase [K01186; EC 3.2.1.18]
